Pathway: Pentose phosphate pathway - Xenorhabdus bovienii SS-2004
KEGG pathway xbo00030
Organism: Xenorhabdus bovienii SS-2004 (Prokaryotes > Bacteria > Enterobacteria > Xenorhabdus)
The steps and any description are KEGG's general ones. This genome's genes are matched to them by orthology.
Class: Metabolism > Carbohydrate metabolism

Pentose phosphate pathway (Pentose phosphate cycle) (module M00004, complete in this genome)
1) beta-D-Glucose 6-phosphate => D-Glucono-1,5-lactone 6-phosphate. beta-D-Glucose 6-phosphate + NADP+ <=> D-Glucono-1,5-lactone 6-phosphate + NADPH + H+ (R02736, EC 1.1.1.363, 1.1.1.49). Catalysed by glucose-6-phosphate 1-dehydrogenase: zwf (XBJ1_2233). Alternatively: beta-D-Glucose 6-phosphate + NAD+ <=> D-Glucono-1,5-lactone 6-phosphate + NADH + H+ (R10907, EC 1.1.1.363). Catalysed by glucose-6-phosphate 1-dehydrogenase: zwf.
2) D-Glucono-1,5-lactone 6-phosphate => 6-Phospho-D-gluconate. D-Glucono-1,5-lactone 6-phosphate + H2O <=> 6-Phospho-D-gluconate (R02035, EC 3.1.1.31). Catalysed by 6-phosphogluconolactonase: ybhE (XBJ1_1028).
3) 6-Phospho-D-gluconate => D-Ribulose 5-phosphate. 6-Phospho-D-gluconate + NADP+ <=> D-Ribulose 5-phosphate + CO2 + NADPH + H+ (R01528, EC 1.1.1.44). Catalysed by 6-phosphogluconate dehydrogenase: gnd (XBJ1_0927). Alternatively: 6-Phospho-D-gluconate + NAD+ <=> D-Ribulose 5-phosphate + CO2 + NADH + H+ (R10221, EC 1.1.1.343). Catalysed by 6-phosphogluconate dehydrogenase: gnd.
4) D-Ribulose 5-phosphate <=> D-Xylulose 5-phosphate (R01529, EC 5.1.3.1). Catalysed by ribulose-phosphate 3-epimerase: rpe (XBJ1_0054).
5) From the product of step 3: D-Ribulose 5-phosphate <=> D-Ribose 5-phosphate. D-Ribose 5-phosphate <=> D-Ribulose 5-phosphate (R01056, EC 5.3.1.6). Catalysed by ribose 5-phosphate isomerase A: rpiA (XBJ1_3445).
6) D-Ribose 5-phosphate + D-Xylulose 5-phosphate <=> Sedoheptulose 7-phosphate + D-Glyceraldehyde 3-phosphate. Sedoheptulose 7-phosphate + D-Glyceraldehyde 3-phosphate <=> D-Ribose 5-phosphate + D-Xylulose 5-phosphate (R01641, EC 2.2.1.1). Catalysed by transketolase: tktA (XBJ1_3080).
7) Sedoheptulose 7-phosphate + D-Glyceraldehyde 3-phosphate <=> D-Erythrose 4-phosphate + D-Fructose 6-phosphate (R08575, EC 2.2.1.2). Catalysed by transaldolase: talB (XBJ1_3511).
8) D-Erythrose 4-phosphate + D-Xylulose 5-phosphate <=> D-Fructose 6-phosphate + D-Glyceraldehyde 3-phosphate. D-Fructose 6-phosphate + D-Glyceraldehyde 3-phosphate <=> D-Erythrose 4-phosphate + D-Xylulose 5-phosphate (R01067, EC 2.2.1.1). Catalysed by transketolase: tktA.
9) D-Fructose 6-phosphate <=> alpha-D-Glucose 6-phosphate. alpha-D-Glucose 6-phosphate <=> D-Fructose 6-phosphate (R13199, EC 5.3.1.9). Catalysed by glucose-6-phosphate isomerase: pgi (XBJ1_4002).
10) alpha-D-Glucose 6-phosphate <=> beta-D-Glucose 6-phosphate (R02739, EC 5.3.1.9). Catalysed by glucose-6-phosphate isomerase: pgi.

Formaldehyde assimilation, ribulose monophosphate pathway (module M00345, partly present)
1) D-Ribulose 5-phosphate + Formaldehyde <=> D-arabino-Hex-3-ulose 6-phosphate. Reaction R05338. No gene is listed for this step.
2) D-arabino-Hex-3-ulose 6-phosphate <=> D-Fructose 6-phosphate. Reaction R05339. No gene is listed for this step.
3) D-Fructose 6-phosphate => D-Fructose 1,6-bisphosphate. ATP + D-Fructose 6-phosphate <=> ADP + D-Fructose 1,6-bisphosphate (R00756, EC 2.7.1.11). Catalysed by 6-phosphofructokinase 1: pfkA (XBJ1_4302).
4) D-Fructose 1,6-bisphosphate <=> D-Glyceraldehyde 3-phosphate. D-Fructose 1,6-bisphosphate <=> Glycerone phosphate + D-Glyceraldehyde 3-phosphate (R01068, EC 4.1.2.13). Catalysed by fructose-bisphosphate aldolase, class II: fbaA (XBJ1_3083).

Further reactions
  2-Dehydro-3-deoxy-6-phospho-D-gluconate <=> D-Glyceraldehyde 3-phosphate + Pyruvate (R05605, EC 4.1.2.14). Catalysed by 2-dehydro-3-deoxyphosphogluconate aldolase / (4S)-4-hydroxy-2-oxoglutarate aldolase: eda (XBJ1_4005).
  D-Ribose 5-phosphate <=> 5-Phospho-alpha-D-ribose 1-diphosphate. ATP + D-Ribose 5-phosphate <=> AMP + 5-Phospho-alpha-D-ribose 1-diphosphate (R01049, EC 2.7.6.1). Catalysed by ribose-phosphate pyrophosphokinase: prs (XBJ1_2198).
  D-Fructose 1,6-bisphosphate => D-Fructose 6-phosphate. D-Fructose 1,6-bisphosphate + H2O <=> D-Fructose 6-phosphate + Orthophosphate (R00762, EC 3.1.3.11). Catalysed by fructose-1,6-bisphosphatase I: fbp (XBJ1_0346).
  alpha-D-Glucose 6-phosphate <=> beta-D-Fructose 6-phosphate (R02740, EC 5.3.1.9). Catalysed by glucose-6-phosphate isomerase: pgi.
  D-Gluconic acid => 6-Phospho-D-gluconate. ATP + D-Gluconic acid <=> ADP + 6-Phospho-D-gluconate (R01737, EC 2.7.1.12). Catalysed by gluconokinase: gntK (XBJ1_3723).
  D-Ribose <=> D-Ribose 5-phosphate. ATP + D-Ribose <=> ADP + D-Ribose 5-phosphate (R01051, EC 2.7.1.15). Catalysed by ribokinase: rbsK (XBJ1_0041).
  alpha-D-Ribose 1-phosphate <=> D-Ribose 5-phosphate (R01057, EC 5.4.2.2, 5.4.2.7). Catalysed by phosphoglucomutase: pgm (XBJ1_1074); phosphopentomutase: deoB (XBJ1_3540).
  2-Deoxy-D-ribose 1-phosphate <=> 2-Deoxy-D-ribose 5-phosphate (R02749, EC 5.4.2.7). Catalysed by phosphopentomutase: deoB.
  2-Deoxy-D-ribose 5-phosphate <=> D-Glyceraldehyde 3-phosphate. 2-Deoxy-D-ribose 5-phosphate <=> D-Glyceraldehyde 3-phosphate + Acetaldehyde (R01066, EC 4.1.2.4). Catalysed by deoxyribose-phosphate aldolase: deoC (XBJ1_3542).
  Deoxyribose <=> 2-Deoxy-D-ribose 5-phosphate. 2-Deoxy-D-ribose 5-phosphate + ADP <=> Deoxyribose + ATP (R02750, EC 2.7.1.15). Catalysed by ribokinase: rbsK.

Modules complete in this genome
  Pentose phosphate pathway (Pentose phosphate cycle) (M00004)
  PRPP biosynthesis, ribose-5P => PRPP (M00005)
  Pentose phosphate pathway, oxidative phase, glucose-6P => ribulose-5P (M00006)
  Pentose phosphate pathway, non-oxidative phase, fructose-6P => ribose-5P (M00007)
